One subsystem of E. coli iJR904 (bioasp/meneco-pp), a genome-scale metabolic model of an organism or community that the file does not name: 7 reactions.
The model file names no subsystems; reactions are grouped by the subsystem or pathway that their identifiers have in BiGG, VMH, KEGG or MetaCyc, so a group may be only a fragment of its pathway.

1. S-adenosylhomocysteine nucleosidase, EC 3.2.2.9
   S-Adenosyl-L-homocysteine + H2O -> S-Ribosyl-L-homocysteine + Adenine  (cytosol)

2. S-ribosylhomocysteine cleavage enzyme, EC 4.4.1.21
   S-Ribosyl-L-homocysteine -> 4,5-dihydroxy-2,3-pentanedione + hcys-L  (cytosol)

3. 4,5-dihydroxy-2,3-pentanedione cyclization (spontaneous)
   4,5-dihydroxy-2,3-pentanedione -> H2O + 4-hydroxy-5-methyl-3(2H)-furanone  (cytosol)

4. Methionine synthase, EC 2.1.1.13
   5-Methyltetrahydrofolate + hcys-L -> 5,6,7,8-Tetrahydrofolate + met-L  (cytosol)

5. Methionine adenosyltransferase, EC 2.5.1.6
   ATP C10H12N5O13P3 + H2O + met-L -> Diphosphate + Phosphate + S-Adenosyl-L-methionine  (cytosol)

6. Homoserine O-succinyltransferase, EC 2.3.1.46
   hom-L + Succinyl-CoA -> O-Succinyl-L-homoserine + CoA  (cytosol)

7. O-succinylhomoserine lyase (L-cysteine), EC 2.5.1.48
   cys-L + O-Succinyl-L-homoserine -> Succinate + H+ + cyst-L  (cytosol)

Subsystem: Methionine Metabolism